One subsystem of KBase model GCF_000019405.1, a genome-scale metabolic model of Histophilus somni 2336: 19 reactions and 16 genes.
The model file names no subsystems; reactions are grouped by the subsystem or pathway that their identifiers have in BiGG, VMH, KEGG or MetaCyc, so a group may be only a fragment of its pathway.

1. ATP:shikimate 3-phosphotransferase, EC 2.7.1.71
   ATP + Shikimate <-> ADP + H+ + 3-phosphoshikimate  (cytosol)
   Genes: aroK [HSM_RS05515]

2. Phosphoenolpyruvate:3-phosphoshikimate 5-O-(1-carboxyvinyl)-transferase, EC 2.5.1.19
   Phosphoenolpyruvate + 3-phosphoshikimate <-> Phosphate + 5-O--1-Carboxyvinyl-3-phosphoshikimate  (cytosol)
   Genes: aroA [HSM_RS05000]

3. 5-O-(1-Carboxyvinyl)-3-phosphoshikimate phosphate-lyase (chorismate-forming), EC 4.2.3.5
   5-O--1-Carboxyvinyl-3-phosphoshikimate -> Phosphate + Chorismate  (cytosol)
   Genes: aroC [HSM_RS01830]

4. Chorismate pyruvate-lyase (amino-accepting), EC 4.1.3.27
   L-Glutamine + Chorismate -> Pyruvate + L-Glutamate + H+ + Anthranilate  (cytosol)
   Genes: HSM_RS06795 and trpE [HSM_RS06800]

5. N-(5-Phospho-D-ribosyl)anthranilate:pyrophosphate phosphoribosyl-transferase, EC 2.4.2.18
   Anthranilate + PRPP -> PPi + H+ + N-5-phosphoribosyl-anthranilate  (cytosol)
   Genes: trpD [HSM_RS06790]

6. N-(5-Phospho-beta-D-ribosyl)anthranilate ketol-isomerase, EC 5.3.1.24
   N-5-phosphoribosyl-anthranilate <-> 1-(2-carboxyphenylamino)-1-deoxyribulose 5-phosphate  (cytosol)
   Genes: trpCF [HSM_RS06785]

7. 1-(2-Carboxyphenylamino)-1-deoxy-D-ribulose-5-phosphate carboxy-lyase(cyclizing), EC 4.1.1.48
   H+ + 1-(2-carboxyphenylamino)-1-deoxyribulose 5-phosphate -> H2O + CO2 + Indoleglycerol phosphate  (cytosol)
   Genes: trpCF [HSM_RS06785]

8. (1S,2R)-1-C-(indol-3-yl)glycerol 3-phosphate D-glyceraldehyde-3-phosphate-lyase, EC 4.1.2.8, 4.2.1.20
   Indoleglycerol phosphate <-> Glyceraldehyde3-phosphate + indol  (cytosol)
   Genes: trpB [HSM_RS06780] and trpA [HSM_RS06775]

9. L-serine hydro-lyase (adding indole; L-tryptophan-forming), EC 4.2.1.122, 4.2.1.20
   L-Serine + indol -> H2O + L-Tryptophan  (cytosol)
   Genes: trpB [HSM_RS06780] and trpA [HSM_RS06775]

10. chorismate pyruvate-lyase (amino-accepting; anthranilate-forming), EC 4.1.3.27
   NH3 + Chorismate -> H2O + Pyruvate + H+ + Anthranilate  (cytosol)
   Genes: HSM_RS06795 and trpE [HSM_RS06800]

11. Chorismate pyruvatemutase, EC 5.4.99.5
   Chorismate -> Prephenate  (cytosol)

12. Prephenate:NAD+ oxidoreductase(decarboxylating), EC 1.3.1.12
   NAD + Prephenate -> NADH + CO2 + p-hydroxyphenylpyruvate  (cytosol)
   Genes: tyrA [HSM_RS05585]

13. Prephenate:NADP+ oxidoreductase(decarboxylating), EC 1.3.1.13
   NADP + Prephenate -> NADPH + CO2 + p-hydroxyphenylpyruvate  (cytosol)
   Genes: tyrA [HSM_RS05585]

14. prephenate hydro-lyase (decarboxylating; phenylpyruvate-forming), EC 4.2.1.51, 4.2.1.91
   H+ + Prephenate -> H2O + CO2 + Phenylpyruvate  (cytosol)
   Genes: HSM_RS03235

15. L-arogenate:2-oxoglutarate aminotransferase, EC 2.6.1.57, 2.6.1.78
   Oxaloacetate + Pretyrosine <-> L-Aspartate + Prephenate  (cytosol)
   Genes: hisC [HSM_RS04995]

16. Shikimate:NADP+ 3-oxidoreductase, EC 1.1.1.25, 1.1.1.282
   NADP + Shikimate <-> NADPH + H+ + 3-Dehydroshikimate  (cytosol)
   Genes: aroE [HSM_RS09795]

17. Phosphoenolpyruvate:D-erythrose-4-phosphate C-(1-carboxyvinyl)transferase (phosphate hydrolysing, 2-carboxy-2-oxoethyl-forming), EC 2.5.1.54, 4.1.2.15
   H2O + Phosphoenolpyruvate + D-Erythrose4-phosphate -> Phosphate + DAHP  (cytosol)
   Genes: aroG [HSM_RS07285]

18. 2-Dehydro-3-deoxy-D-arabino-heptonate 7-phosphate phosphate-lyase (cyclyzing), EC 4.2.3.4
   DAHP -> Phosphate + 5-Dehydroquinate  (cytosol)
   Genes: aroB [HSM_RS05510]

19. 3-Dehydroquinate hydro-lyase, EC 4.2.1.10
   5-Dehydroquinate -> H2O + 3-Dehydroshikimate  (cytosol)
   Genes: aroQ [HSM_RS08250]

Genes: trpB, trpA, aroK, tyrA, aroB, HSM_RS06795, trpE, aroE, HSM_RS03235, aroC, hisC, trpCF, trpD, aroA, aroQ, aroG

Subsystem: Phenylalanine, tyrosine and tryptophan biosynthesis